One carbon pool by folate in Saccharomyces cerevisiae S288C
Subsystem of The Consensus Genome-Scale Metabolic Model of Yeast (hongzhonglu/digital_cell_course), a genome-scale metabolic model of Saccharomyces cerevisiae S288C. It holds 10 reactions and 5 genes.

reaction | equation | compartment | EC | gene rule | PMID
r_0080: 5,10-methylenetetrahydrofolate reductase (NADPH) | 5,10-methylenetetrahydrofolate + H+ + NADPH => 5-methyltetrahydrofolate + NADP(+) | cytoplasm | 1.5.1.20 | MET13 [YGL125W] or MET12 [YPL023C] | 21623372
r_0732: methylenetetrahydrofolate dehydrogenase (NADP) | 5,10-methylenetetrahydrofolate + NADP(+) <=> 5,10-methenyl-THF + NADPH | cytoplasm | 1.5.1.5, 3.5.4.9, 6.3.4.3 | ADE3 [YGR204W] | -
r_0725: methenyltetrahydrofolate cyclohydrolase | 5,10-methenyl-THF + H2O <=> 10-formyl-THF + H+ | cytoplasm | 1.5.1.5, 3.5.4.9, 6.3.4.3 | ADE3 [YGR204W] | -
r_0446: formate-tetrahydrofolate ligase | ATP + formate + THF <=> 10-formyl-THF + ADP + phosphate | cytoplasm | 1.5.1.5, 3.5.4.9, 6.3.4.3 | ADE3 [YGR204W] | 10871621, 1916088, 8852837
r_0084: 5-formethyltetrahydrofolate cyclo-ligase | 5-formyltetrahydrofolic acid + ATP => 5,10-methenyl-THF + ADP + phosphate | cytoplasm | 6.3.3.2 | FAU1 [YER183C] | -
r_0447: formate-tetrahydrofolate ligase | ATP + formate + THF <=> 10-formyl-THF + ADP + phosphate | mitochondrion | 1.5.1.5, 3.5.4.9, 6.3.4.3 | MIS1 [YBR084W] | 10871621, 1916088, 8852837
r_0724: methenyltetrahydrifikate cyclohydrolase | 5,10-methenyl-THF + H2O <=> 10-formyl-THF + H+ | mitochondrion | 1.5.1.5, 3.5.4.9, 6.3.4.3 | MIS1 [YBR084W] | -
r_0733: methylenetetrahydrofolate dehydrogenase (NADP) | 5,10-methylenetetrahydrofolate + NADP(+) <=> 5,10-methenyl-THF + NADPH | mitochondrion | 1.5.1.5, 3.5.4.9, 6.3.4.3 | MIS1 [YBR084W] | 10871621, 1916088, 8852837
r_1623: 5-formethyltetrahydrofolate cyclo-ligase | 5-formyltetrahydrofolic acid + ATP => 5,10-methenyl-THF + ADP + phosphate | mitochondrion | - | FAU1 [YER183C] | -
r_1624: 5-formyltetrahydrofolate:10-formyltetrahydrofolate isomerase | 5-formyltetrahydrofolic acid + ATP + H2O => 10-formyl-THF + ADP + H+ + phosphate | cytoplasm | - | FAU1 [YER183C] | -